Lysine biosynthesis in Gardnerella vaginalis
Subsystem of 2702.456 (emmamglass/bacterialvaginosis_interactions), a genome-scale metabolic model of Gardnerella vaginalis. It holds 4 reactions and 7 genes.
The model file names no subsystems; reactions are grouped by the subsystem or pathway that their identifiers have in BiGG, VMH, KEGG or MetaCyc, so a group may be only a fragment of its pathway.
Gene identifiers with a prefix, such as blo:BL1356, appear to be sequence matches in KEGG and can belong to other species.

1. Udp-N-Acetylmuramoyl-L-Alanyl-D-Glutamate:(L)-Meso-2,6-Diaminoheptanedioate Gamma-Ligase (Adp-Forming) (rxn02011_c), EC 6.3.2.13
   meso-2,6-Diaminopimelate + UDP-N-acetylmuramoyl-L-alanyl-D-glutamate + ATP → UDP-N-acetylmuramoyl-L-alanyl-D-gamma-glutamyl-meso-2-6-diaminopimelate + ADP + Phosphate + H+  (cytosol)
   Genes: blo:BL1356 or smur:BWP33_05770 or mec:Q7C_874

2. UDP-N-acetylmuramoyl-L-alanyl-D-glutamyl-meso-2,6-diaminopimeloyl-D-alanyl-D-alanine synthetase (rxn13914_c), EC 6.3.2.10, 6.3.2.15
   ATP + Ala-Ala + UDP-N-acetylmuramoyl-L-alanyl-D-gamma-glutamyl-meso-2-6-diaminopimelate ⇌ ADP + Phosphate + H+ + UDP-N-acetylmuramoyl-L-alanyl-D-glutamyl-6-carboxy-L-lysyl-D-alanyl- D-alanine  (cytosol)
   Genes: slac:SKTS_14590 or gvh:HMPREF9231_1087

3. N-Succinyl-LL-2,6-diaminoheptanedioate amidohydrolase (rxn01973_c), EC 3.5.1.18
   N-Succinyl-L-2,6-diaminopimelate + H2O ⇌ LL-2,6-Diaminopimelate + Succinate  (cytosol)
   Genes: sgo:SGO_0459

4. Acetyl-L,L-diaminopimelate aminotransferase (rxn03086_c), EC 2.6.1.-
   N-acetyl-LL-2,6-diaminopimelate + 2-Oxoglutarate ⇌ L-2-Acetamido-6-oxopimelate + L-Glutamate  (cytosol)
   Genes: nmk:CHR53_26165